One subsystem of 423212.4 (emmamglass/PATHGENN), a genome-scale metabolic model of Legionella pneumophila 2300/99 Alcoy: 3 reactions and 3 genes.
The model file names no subsystems; reactions are grouped by the subsystem or pathway that their identifiers have in BiGG, VMH, KEGG or MetaCyc, so a group may be only a fragment of its pathway.
The model names genes by KEGG entries, such as lph:LPV_0644. These are probably homologs, not this organism's own genes.

1. Itaconate--CoA ligase (ADP-forming), EC 6.2.1.5
   Itaconate + ATP + CoA <=> Itaconyl-CoA + ADP + Phosphate  (cytosol)
   Genes: lph:LPV_0644 or lph:LPV_0645

2. Succinyl-CoA:citramalate CoA-transferase, EC 2.8.3.20, 2.8.3.7
   Succinyl-CoA + Itaconate <=> Succinate + Itaconyl-CoA  (cytosol)
   Genes: aei:AOY20_13440

3. Succinyl-CoA:citramalate CoA-transferase, EC 2.8.3.7
   S-Citramalate + Succinyl-CoA <=> L-Citramalyl-CoA + Succinate  (cytosol)
   Genes: aei:AOY20_13440

Genes: lph:LPV_0644, lph:LPV_0645, aei:AOY20_13440

Subsystem: C5-Branched dibasic acid metabolism